# Microbial metabolism in diverse environments - Cetobacterium somerae
KEGG pathway csom01120
Organism: Cetobacterium somerae (Prokaryotes > Bacteria > Fusobacteriota > Cetobacterium)
Projected from a reference pathway through KEGG orthologs, so not all of it need apply to this organism.
Class: Pathway map

Pentose phosphate pathway, non-oxidative phase, fructose-6P => ribose-5P (module M00007, complete in this genome):
Step 1: D-Fructose 6-phosphate + D-Glyceraldehyde 3-phosphate <=> D-Erythrose 4-phosphate + D-Xylulose 5-phosphate (R01067, EC 2.2.1.1). Catalysed by transketolase: MKD34_01030, MKD34_01035, MKD34_07735, MKD34_07740.
Step 2: D-Erythrose 4-phosphate + D-Fructose 6-phosphate <=> Sedoheptulose 7-phosphate + D-Glyceraldehyde 3-phosphate. Sedoheptulose 7-phosphate + D-Glyceraldehyde 3-phosphate <=> D-Erythrose 4-phosphate + D-Fructose 6-phosphate (R08575, EC 2.2.1.2). Catalysed by transaldolase: fsa (MKD34_01025).
Step 3: Sedoheptulose 7-phosphate + D-Glyceraldehyde 3-phosphate <=> D-Ribose 5-phosphate + D-Xylulose 5-phosphate (R01641, EC 2.2.1.1). Catalysed by transketolase: MKD34_01030, MKD34_01035, MKD34_07735, MKD34_07740.
Step 4: D-Xylulose 5-phosphate <=> D-Ribulose 5-phosphate. D-Ribulose 5-phosphate <=> D-Xylulose 5-phosphate (R01529, EC 5.1.3.1). Catalysed by ribulose-phosphate 3-epimerase: rpe (MKD34_05910).
Step 5: D-Ribulose 5-phosphate <=> D-Ribose 5-phosphate. D-Ribose 5-phosphate <=> D-Ribulose 5-phosphate (R01056, EC 5.3.1.6). Catalysed by ribose 5-phosphate isomerase B: rpiB (MKD34_03685).

Phosphate acetyltransferase-acetate kinase pathway, acetyl-CoA => acetate (module M00579, complete in this genome):
Step 1: Acetyl-CoA <=> Acetyl phosphate. Acetyl-CoA + Orthophosphate <=> CoA + Acetyl phosphate (R00230, EC 2.3.1.8). Catalysed by phosphate acetyltransferase: pta (MKD34_02410).
Step 2: Acetyl phosphate <=> Acetate. ATP + Acetate <=> ADP + Acetyl phosphate (R00315, EC 2.7.2.1). Catalysed by acetate kinase: MKD34_02415.

Reductive pentose phosphate cycle (Calvin cycle) (module M00165, partly present):
Step 1: CO2 + D-Ribulose 1,5-bisphosphate <=> 3-Phospho-D-glycerate. Reaction R00024. No gene is listed for this step.
Step 2: 3-Phospho-D-glycerate <=> 3-Phospho-D-glyceroyl phosphate. ATP + 3-Phospho-D-glycerate <=> ADP + 3-Phospho-D-glyceroyl phosphate (R01512, EC 2.7.2.3). Catalysed by phosphoglycerate kinase: MKD34_01605.
Step 3: 3-Phospho-D-glyceroyl phosphate <=> D-Glyceraldehyde 3-phosphate. D-Glyceraldehyde 3-phosphate + Orthophosphate + NAD+ <=> 3-Phospho-D-glyceroyl phosphate + NADH + H+ (R01061, EC 1.2.1.12). Catalysed by glyceraldehyde 3-phosphate dehydrogenase (phosphorylating): gap (MKD34_01610).
Step 4: D-Glyceraldehyde 3-phosphate <=> Glycerone phosphate (R01015, EC 5.3.1.1). Catalysed by triosephosphate isomerase (TIM): tpiA (MKD34_01860).
Step 5: D-Glyceraldehyde 3-phosphate + Glycerone phosphate <=> D-Fructose 1,6-bisphosphate. D-Fructose 1,6-bisphosphate <=> Glycerone phosphate + D-Glyceraldehyde 3-phosphate (R01068, EC 4.1.2.13). Catalysed by fructose-bisphosphate aldolase, class II: fba (MKD34_03075).
Step 6: D-Fructose 1,6-bisphosphate <=> D-Fructose 6-phosphate. D-Fructose 1,6-bisphosphate + H2O <=> D-Fructose 6-phosphate + Orthophosphate (R00762, EC 3.1.3.11). Catalysed by fructose-1,6-bisphosphatase II: glpX (MKD34_06925); fructose-1,6-bisphosphatase III: MKD34_02295.
Step 7: D-Fructose 6-phosphate + D-Glyceraldehyde 3-phosphate <=> D-Erythrose 4-phosphate + D-Xylulose 5-phosphate. Reaction R01067 (MKD34_01030, MKD34_01035, MKD34_07735, MKD34_07740), as in step 1 of module M00007.
Step 8: D-Erythrose 4-phosphate + Glycerone phosphate <=> Sedoheptulose 1,7-bisphosphate. Sedoheptulose 1,7-bisphosphate <=> Glycerone phosphate + D-Erythrose 4-phosphate (R01829, EC 4.1.2.13). Catalysed by fructose-bisphosphate aldolase, class II: fba.
Step 9: From the product of step 7: D-Erythrose 4-phosphate + D-Fructose 6-phosphate <=> Sedoheptulose 7-phosphate + D-Glyceraldehyde 3-phosphate. Reaction R08575 (fsa), as in step 2 of module M00007.
Step 10: From the product of step 8: Sedoheptulose 1,7-bisphosphate <=> Sedoheptulose 7-phosphate. Reaction R01845. No gene is listed for this step.
Step 11: Sedoheptulose 7-phosphate + D-Glyceraldehyde 3-phosphate <=> D-Ribose 5-phosphate + D-Xylulose 5-phosphate. Reaction R01641 (MKD34_01030, MKD34_01035, MKD34_07735, MKD34_07740), as in step 3 of module M00007.
Step 12: D-Ribose 5-phosphate <=> D-Ribulose 5-phosphate. Reaction R01056 (rpiB), as in step 5 of module M00007.
Step 13: From the product of step 11: D-Xylulose 5-phosphate <=> D-Ribulose 5-phosphate. Reaction R01529 (rpe), as in step 4 of module M00007.
Step 14: D-Ribulose 5-phosphate <=> D-Ribulose 1,5-bisphosphate. Reaction R01523. No gene is listed for this step.

Pentose phosphate pathway (Pentose phosphate cycle) (module M00004, partly present):
Step 1: beta-D-Glucose 6-phosphate <=> D-Glucono-1,5-lactone 6-phosphate. Reaction R02736 or R10907. No gene is listed for this step.
Step 2: D-Glucono-1,5-lactone 6-phosphate <=> 6-Phospho-D-gluconate. D-Glucono-1,5-lactone 6-phosphate + H2O <=> 6-Phospho-D-gluconate (R02035, EC 3.1.1.31). Catalysed by 6-phosphogluconolactonase: pgl (MKD34_08110).
Step 3: 6-Phospho-D-gluconate <=> D-Ribulose 5-phosphate. Reaction R01528 or R10221. No gene is listed for this step.
Step 4: D-Ribulose 5-phosphate <=> D-Xylulose 5-phosphate. Reaction R01529 (rpe), as in step 4 of module M00007.
Step 5: From the product of step 3: D-Ribulose 5-phosphate <=> D-Ribose 5-phosphate. Reaction R01056 (rpiB), as in step 5 of module M00007.
Step 6: D-Ribose 5-phosphate + D-Xylulose 5-phosphate <=> Sedoheptulose 7-phosphate + D-Glyceraldehyde 3-phosphate. Reaction R01641 (MKD34_01030, MKD34_01035, MKD34_07735, MKD34_07740), as in step 3 of module M00007.
Step 7: Sedoheptulose 7-phosphate + D-Glyceraldehyde 3-phosphate <=> D-Erythrose 4-phosphate + D-Fructose 6-phosphate. Reaction R08575 (fsa), as in step 2 of module M00007.
Step 8: D-Erythrose 4-phosphate + D-Xylulose 5-phosphate <=> D-Fructose 6-phosphate + D-Glyceraldehyde 3-phosphate. Reaction R01067 (MKD34_01030, MKD34_01035, MKD34_07735, MKD34_07740), as in step 1 of module M00007.
Step 9: D-Fructose 6-phosphate <=> alpha-D-Glucose 6-phosphate. alpha-D-Glucose 6-phosphate <=> D-Fructose 6-phosphate (R13199, EC 5.3.1.9). Catalysed by glucose-6-phosphate isomerase: MKD34_08920.
Step 10: alpha-D-Glucose 6-phosphate <=> beta-D-Glucose 6-phosphate (R02739, EC 5.3.1.9). Catalysed by glucose-6-phosphate isomerase: MKD34_08920.

Semi-phosphorylative Entner-Doudoroff pathway, gluconate => glycerate-3P (module M00308, partly present):
Step 1: D-Gluconic acid <=> 2-Dehydro-3-deoxy-D-gluconate. Reaction R01538. No gene is listed for this step.
Step 2: 2-Dehydro-3-deoxy-D-gluconate <=> 2-Dehydro-3-deoxy-6-phospho-D-gluconate. ATP + 2-Dehydro-3-deoxy-D-gluconate <=> ADP + 2-Dehydro-3-deoxy-6-phospho-D-gluconate (R01541, EC 2.7.1.45). Catalysed by 2-dehydro-3-deoxygluconokinase: MKD34_00400.
Step 3: 2-Dehydro-3-deoxy-6-phospho-D-gluconate <=> D-Glyceraldehyde 3-phosphate + Pyruvate (R05605, EC 4.1.2.14). Catalysed by 2-dehydro-3-deoxyphosphogluconate aldolase / (4S)-4-hydroxy-2-oxoglutarate aldolase: MKD34_00405.
Step 4: D-Glyceraldehyde 3-phosphate <=> 3-Phospho-D-glyceroyl phosphate. Reaction R01061 (gap), as in step 3 of module M00165.
Step 5: 3-Phospho-D-glyceroyl phosphate <=> 3-Phospho-D-glycerate. Reaction R01512 (MKD34_01605), as in step 2 of module M00165.

Further reactions:
* Acetyl-CoA <=> Malonyl-CoA. ATP + Acetyl-CoA + HCO3- <=> ADP + Orthophosphate + Malonyl-CoA (R00742, EC 6.4.1.2). Catalysed by acetyl-CoA carboxylase, biotin carboxylase subunit: accC (MKD34_07200); acetyl-CoA carboxylase carboxyl transferase subunit alpha: MKD34_02245; acetyl-CoA carboxylase carboxyl transferase subunit beta: accD (MKD34_02240); acetyl-CoA carboxylase biotin carboxyl carrier protein: accB (MKD34_03150), MKD34_07205.
* Propenoyl-CoA <=> Propanoyl-CoA. Propanoyl-CoA + NADP+ <=> Propenoyl-CoA + NADPH + H+ (R00919, EC 1.3.1.-). Catalysed by acrylyl-CoA reductase (NADPH): MKD34_09755.
* Fumarate <=> (S)-Malate. (S)-Malate <=> Fumarate + H2O (R01082, EC 4.2.1.2). Catalysed by fumarate hydratase subunit alpha: MKD34_02935; fumarate hydratase subunit beta: MKD34_02930.
* Acetoacetyl-CoA <=> Acetyl-CoA. 2 Acetyl-CoA <=> CoA + Acetoacetyl-CoA (R00238, EC 2.3.1.9). Catalysed by acetyl-CoA C-acetyltransferase: MKD34_03740.
* Acetaldehyde <=> Acetyl-CoA. Acetaldehyde + CoA + NAD+ <=> Acetyl-CoA + NADH + H+ (R00228, EC 1.2.1.10). Catalysed by acetaldehyde dehydrogenase (acetylating): MKD34_10050; acetaldehyde dehydrogenase / alcohol dehydrogenase: adhE (MKD34_07070).
* Acetyl-CoA <=> Pyruvate. 2 Reduced ferredoxin + Acetyl-CoA + CO2 + 2 H+ <=> 2 Oxidized ferredoxin + Pyruvate + CoA (R01196, EC 1.2.7.1). Catalysed by pyruvate ferredoxin oxidoreductase alpha subunit: porA (MKD34_00520); pyruvate ferredoxin oxidoreductase beta subunit: MKD34_00525; pyruvate ferredoxin oxidoreductase delta subunit: MKD34_00515; pyruvate ferredoxin oxidoreductase gamma subunit: MKD34_00510; pyruvate-ferredoxin/flavodoxin oxidoreductase: nifJ (MKD34_02420).
* Acetyl-CoA <=> Pyruvate. Pyruvate + CoA + Oxidized flavodoxin <=> Acetyl-CoA + CO2 + Reduced flavodoxin (R10866, EC 1.2.8.1). Catalysed by pyruvate-ferredoxin/flavodoxin oxidoreductase: nifJ.
* Pyruvate <=> Phosphoenolpyruvate. ATP + Pyruvate + Orthophosphate <=> AMP + Phosphoenolpyruvate + Diphosphate (R00206, EC 2.7.9.1). Catalysed by pyruvate, orthophosphate dikinase: ppdK (MKD34_02290).
* 2-Oxoglutarate <=> L-Glutamate. L-Glutamate + NADP+ + H2O <=> 2-Oxoglutarate + Ammonia + NADPH + H+ (R00248, EC 1.4.1.13). Catalysed by glutamate synthase (NADPH) small chain: MKD34_06630.
* L-Glutamate <=> L-threo-3-Methylaspartate. L-threo-3-Methylaspartate <=> L-Glutamate (R00262, EC 5.4.99.1). Catalysed by methylaspartate mutase sigma subunit: glmS (MKD34_06465); methylaspartate mutase epsilon subunit: MKD34_06455.
* L-threo-3-Methylaspartate <=> Mesaconate. L-threo-3-Methylaspartate <=> Mesaconate + Ammonia (R03696, EC 4.3.1.2). Catalysed by methylaspartate ammonia-lyase: MKD34_06450.
* Glycine <=> L-Serine. 5,10-Methylenetetrahydrofolate + Glycine + H2O <=> Tetrahydrofolate + L-Serine (R00945, EC 2.1.2.1). Catalysed by glycine hydroxymethyltransferase: MKD34_11230.
* D-Glycerate <=> 2-Phospho-D-glycerate. D-Glycerate + ATP <=> 2-Phospho-D-glycerate + ADP (R08572, EC 2.7.1.165). Catalysed by glycerate 2-kinase: MKD34_07250.
* 2-Phospho-D-glycerate <=> Phosphoenolpyruvate. 2-Phospho-D-glycerate <=> Phosphoenolpyruvate + H2O (R00658, EC 4.2.1.11). Catalysed by enolase 1/2/3: eno (MKD34_08485).
* (3S)-3-Hydroxyadipyl-CoA <=> 3-Oxoadipyl-CoA. (3S)-3-Hydroxyadipyl-CoA + NAD+ <=> 3-Oxoadipyl-CoA + NADH + H+ (R06941, EC 1.1.1.157). Catalysed by 3-hydroxybutyryl-CoA dehydrogenase: MKD34_03760.
* CO2 <=> CO. CO + H2O + 2 Oxidized ferredoxin <=> CO2 + 2 Reduced ferredoxin + 2 H+ (R07157, EC 1.2.7.4). Catalysed by anaerobic carbon-monoxide dehydrogenase iron sulfur subunit: MKD34_09265.
* Formate + Tetrahydrofolate <=> 10-Formyltetrahydrofolate. Tetrahydrofolate + Formate + ATP <=> ADP + Orthophosphate + 10-Formyltetrahydrofolate (R00943, EC 6.3.4.3). Catalysed by formate--tetrahydrofolate ligase: MKD34_06075.
* 10-Formyltetrahydrofolate <=> 5,10-Methenyltetrahydrofolate. 5,10-Methenyltetrahydrofolate + H2O <=> 10-Formyltetrahydrofolate + H+ (R01655, EC 3.5.4.9). Catalysed by methylenetetrahydrofolate dehydrogenase (NADP+) / methenyltetrahydrofolate cyclohydrolase: folD (MKD34_03140).
* 5,10-Methenyltetrahydrofolate <=> 5,10-Methylenetetrahydrofolate. 5,10-Methylenetetrahydrofolate + NADP+ <=> 5,10-Methenyltetrahydrofolate + NADPH (R01220, EC 1.5.1.5). Catalysed by methylenetetrahydrofolate dehydrogenase (NADP+) / methenyltetrahydrofolate cyclohydrolase: folD.
* (2R)-O-Phospho-3-sulfolactate <=> (2R)-3-Sulfolactate. (2R)-O-Phospho-3-sulfolactate + H2O <=> (2R)-3-Sulfolactate + Orthophosphate (R05789, EC 3.1.3.71). Catalysed by 2-phosphosulfolactate phosphatase: MKD34_10745.
* D-Glyceraldehyde <=> D-Glycerate. D-Glyceraldehyde + H2O + Oxidized ferredoxin <=> D-Glycerate + H+ + Reduced ferredoxin (R08571, EC 1.2.7.5). Catalysed by aldehyde:ferredoxin oxidoreductase: MKD34_10955.
* L-Aspartate <=> 4-Phospho-L-aspartate. ATP + L-Aspartate <=> ADP + 4-Phospho-L-aspartate (R00480, EC 2.7.2.4). Catalysed by aspartate kinase: MKD34_05600, MKD34_08620.
* 4-Phospho-L-aspartate <=> L-Aspartate 4-semialdehyde. L-Aspartate 4-semialdehyde + Orthophosphate + NADP+ <=> 4-Phospho-L-aspartate + NADPH + H+ (R02291, EC 1.2.1.11). Catalysed by aspartate-semialdehyde dehydrogenase: MKD34_05595.
* Ascorbate <=> L-Ascorbate 6-phosphate. Protein N(pi)-phospho-L-histidine + Ascorbate <=> Protein histidine + L-Ascorbate 6-phosphate (R07671, EC 2.7.1.194). Catalysed by ascorbate PTS system EIIB component: MKD34_01045; ascorbate PTS system EIIC component: MKD34_01040.
* D-Galacturonate <=> D-Tagaturonate (R01983, EC 5.3.1.12). Catalysed by glucuronate isomerase: uxaC (MKD34_00970).
* D-Fructose 6-phosphate <=> D-Fructose 1,6-bisphosphate. ATP + D-Fructose 6-phosphate <=> ADP + D-Fructose 1,6-bisphosphate (R00756, EC 2.7.1.11). Catalysed by 6-phosphofructokinase 1: pfkA (MKD34_02250).
* Sulfite <=> Hydrogen sulfide. Hydrogen sulfide + 3 NADP+ + 3 H2O <=> Sulfite + 3 NADPH + 3 H+ (R00858, EC 1.8.1.2). Catalysed by anaerobic sulfite reductase subunit C: asrC (MKD34_01670), asrC (MKD34_10330); anaerobic sulfite reductase subunit A: asrA (MKD34_01660), asrA (MKD34_10340); anaerobic sulfite reductase subunit B: asrB (MKD34_01665), asrB (MKD34_10335).
* Nitrite <=> Ammonia. Ammonia + 2 H2O + 6 Oxidized ferredoxin <=> Nitrite + 6 Reduced ferredoxin + 6 H+ (R00790, EC 1.7.7.1). Catalysed by ferredoxin-nitrite reductase: MKD34_05700, MKD34_10775.
* Acetaldehyde <=> Acetate. Acetaldehyde + NAD+ + H2O <=> Acetate + NADH + H+ (R00710, EC 1.2.1.3). Catalysed by aldehyde dehydrogenase (NAD+): MKD34_10205.
* Pyruvate <=> Phosphoenolpyruvate. ATP + Pyruvate <=> ADP + Phosphoenolpyruvate (R00200, EC 2.7.1.40). Catalysed by pyruvate kinase: pykF (MKD34_08490).
* Phosphonoacetaldehyde <=> Acetaldehyde. Phosphonoacetaldehyde + H2O <=> Acetaldehyde + Orthophosphate (R00747, EC 3.11.1.1). Catalysed by phosphonoacetaldehyde hydrolase: MKD34_05135.
* Pyruvate <=> Acetyl-CoA. Acetyl-CoA + Formate <=> CoA + Pyruvate (R00212, EC 2.3.1.54). Catalysed by formate C-acetyltransferase: pflB (MKD34_02465).
* (S)-3-Hydroxybutanoyl-CoA <=> Acetoacetyl-CoA. (S)-3-Hydroxybutanoyl-CoA + NADP+ <=> Acetoacetyl-CoA + NADPH + H+ (R01976, EC 1.1.1.157). Catalysed by 3-hydroxybutyryl-CoA dehydrogenase: MKD34_03760.
* L-Glutamate <=> L-Glutamine. 2 L-Glutamate + NADP+ <=> L-Glutamine + 2-Oxoglutarate + NADPH + H+ (R00114, EC 1.4.1.13). Catalysed by glutamate synthase (NADPH) small chain: MKD34_06630.
* L-Glutamate <=> 4-Aminobutanoate. L-Glutamate <=> 4-Aminobutanoate + CO2 (R00261, EC 4.1.1.15). Catalysed by glutamate decarboxylase: MKD34_12000.
* L-Glutamate <=> L-Glutamyl-tRNA(Glu). tRNA(Glu) + L-Glutamate + ATP <=> L-Glutamyl-tRNA(Glu) + Diphosphate + AMP (R05578, EC 6.1.1.17). Catalysed by glutamyl-tRNA synthetase: gltX (MKD34_02840).
* L-Glutamyl-tRNA(Glu) <=> (S)-4-Amino-5-oxopentanoate. L-Glutamyl-tRNA(Glu) + NADPH + H+ <=> (S)-4-Amino-5-oxopentanoate + tRNA(Glu) + NADP+ (R04109, EC 1.2.1.70). Catalysed by glutamyl-tRNA reductase: hemA (MKD34_02135).
* (S)-4-Amino-5-oxopentanoate <=> 5-Aminolevulinate. 5-Aminolevulinate <=> (S)-4-Amino-5-oxopentanoate (R02272, EC 5.4.3.8). Catalysed by glutamate-1-semialdehyde 2,1-aminomutase: hemL (MKD34_02155).
* 5-Aminolevulinate <=> Porphobilinogen. 2 5-Aminolevulinate <=> Porphobilinogen + 2 H2O (R00036, EC 4.2.1.24). Catalysed by porphobilinogen synthase: hemB (MKD34_02150).
* Porphobilinogen <=> Hydroxymethylbilane. 4 Porphobilinogen + H2O <=> Hydroxymethylbilane + 4 Ammonia (R00084, EC 2.5.1.61). Catalysed by hydroxymethylbilane synthase: hemC (MKD34_02140).
* Hydroxymethylbilane <=> Uroporphyrinogen III. Hydroxymethylbilane <=> Uroporphyrinogen III + H2O (R03165, EC 4.2.1.75). Catalysed by uroporphyrinogen III methyltransferase / synthase: cobA (MKD34_02145).
* Uroporphyrinogen III <=> Precorrin 2. 2 S-Adenosyl-L-methionine + Uroporphyrinogen III <=> 2 S-Adenosyl-L-homocysteine + Precorrin 2 (R03194, EC 2.1.1.107). Catalysed by uroporphyrinogen III methyltransferase / synthase: cobA.
* Glycerone phosphate <=> Methylglyoxal. Glycerone phosphate <=> Methylglyoxal + Orthophosphate (R01016, EC 4.2.3.3). Catalysed by methylglyoxal synthase: mgsA (MKD34_05470).
* D-Ribose 5-phosphate <=> 5-Phospho-alpha-D-ribose 1-diphosphate. ATP + D-Ribose 5-phosphate <=> AMP + 5-Phospho-alpha-D-ribose 1-diphosphate (R01049, EC 2.7.6.1). Catalysed by ribose-phosphate pyrophosphokinase: MKD34_07780.
* Glutaconyl-1-CoA <=> Crotonoyl-CoA. Glutaconyl-1-CoA <=> Crotonoyl-CoA + CO2 (R03028, EC 1.3.8.6, 7.2.4.5). Catalysed by carboxybiotin decarboxylase: MKD34_00165; glutaconyl-CoA/methylmalonyl-CoA decarboxylase subunit gamma: MKD34_00160.
* L-Serine <=> 5,10-Methylenetetrahydromethanopterin. L-Serine + 5,6,7,8-Tetrahydromethanopterin <=> 5,10-Methylenetetrahydromethanopterin + Glycine + H2O (R09099, EC 2.1.2.1). Catalysed by glycine hydroxymethyltransferase: MKD34_11230.
* 2-Phospho-D-glycerate <=> 3-Phospho-D-glycerate (R01518, EC 5.4.2.12). Catalysed by 2,3-bisphosphoglycerate-independent phosphoglycerate mutase: gpmI (MKD34_01865).
* alpha-D-Glucose 6-phosphate <=> beta-D-Fructose 6-phosphate (R02740, EC 5.3.1.9). Catalysed by glucose-6-phosphate isomerase: MKD34_08920.
* 2-Dehydro-3-deoxy-D-gluconate <=> (4S)-4,6-Dihydroxy-2,5-dioxohexanoate. 2-Dehydro-3-deoxy-D-gluconate + NAD+ <=> (4S)-4,6-Dihydroxy-2,5-dioxohexanoate + NADH + H+ (R01542, EC 1.1.1.127). Catalysed by 2-dehydro-3-deoxy-D-gluconate 5-dehydrogenase: kduD (MKD34_01185).
* L-Aspartate 4-semialdehyde <=> (2S,4S)-4-Hydroxy-2,3,4,5-tetrahydrodipicolinate. L-Aspartate 4-semialdehyde + Pyruvate <=> (2S,4S)-4-Hydroxy-2,3,4,5-tetrahydrodipicolinate + H2O (R10147, EC 4.3.3.7). Catalysed by 4-hydroxy-tetrahydrodipicolinate synthase: dapA (MKD34_08615).
* Ammonia <=> L-Glutamine. ATP + L-Glutamate + Ammonia <=> ADP + Orthophosphate + L-Glutamine (R00253, EC 6.3.1.2). Catalysed by glutamine synthetase: MKD34_06110.
* 3'-Phosphoadenylyl sulfate <=> Adenylyl sulfate. 3'-Phosphoadenylyl sulfate + H2O <=> Adenylyl sulfate + Orthophosphate (R00508, EC 3.1.3.7). Catalysed by bifunctional oligoribonuclease and PAP phosphatase NrnA: MKD34_06795.
* Hydrogen sulfide <=> Sulfite. Sulfite + 3 NADH + 3 H+ <=> Hydrogen sulfide + 3 NAD+ + 3 H2O (R10146). Catalysed by anaerobic sulfite reductase subunit C: asrC; anaerobic sulfite reductase subunit A: asrA; anaerobic sulfite reductase subunit B: asrB.
* Hydrogen sulfide <=> Sulfur. Hydrogen sulfide + NAD+ <=> Sulfur + NADH + H+ (R10419, EC 1.8.1.18). Catalysed by CoA-dependent NAD(P)H sulfur oxidoreductase: MKD34_00060.
* Hydrogen sulfide <=> Sulfur. Hydrogen sulfide + NADP+ <=> Sulfur + NADPH + H+ (R10438, EC 1.8.1.18). Catalysed by CoA-dependent NAD(P)H sulfur oxidoreductase: MKD34_00060.
* Thiosulfate <=> Sulfite. Thiosulfate + Cyanide ion <=> Sulfite + Thiocyanate (R01931, EC 2.8.1.1). Catalysed by thiosulfate/3-mercaptopyruvate sulfurtransferase: MKD34_12360.
* D-Glucose 1-phosphate <=> UDP-glucose. UTP + D-Glucose 1-phosphate <=> Diphosphate + UDP-glucose (R00289, EC 2.7.7.9). Catalysed by UTP--glucose-1-phosphate uridylyltransferase: galU (MKD34_00885), galU (MKD34_06580).
* UDP-glucose <=> UDP-glucuronate. UDP-glucose + H2O + 2 NAD+ <=> UDP-glucuronate + 2 NADH + 2 H+ (R00286, EC 1.1.1.22). Catalysed by UDPglucose 6-dehydrogenase: MKD34_11245.
* Ethanol <=> Acetaldehyde. Ethanol + NAD+ <=> Acetaldehyde + NADH + H+ (R00754, EC 1.1.1.1). Catalysed by acetaldehyde dehydrogenase / alcohol dehydrogenase: adhE; alcohol dehydrogenase: yiaY (MKD34_04815).
* D-Fructose 1-phosphate <=> Glycerone phosphate. D-Fructose 1-phosphate <=> Glycerone phosphate + D-Glyceraldehyde (R02568, EC 4.1.2.13). Catalysed by fructose-bisphosphate aldolase, class II: fba.
* alpha-D-Glucose <=> beta-D-Glucose (R01602, EC 5.1.3.3). Catalysed by aldose 1-epimerase: MKD34_10570.
* beta-D-Glucose <=> beta-D-Glucose 6-phosphate. ATP + beta-D-Glucose <=> ADP + beta-D-Glucose 6-phosphate (R01600, EC 2.7.1.2). Catalysed by glucokinase: MKD34_07500.
* alpha-D-Glucose <=> alpha-D-Glucose 6-phosphate. ATP + alpha-D-Glucose <=> ADP + alpha-D-Glucose 6-phosphate (R01786, EC 2.7.1.2). Catalysed by glucokinase: MKD34_07500.
* D-Glucose 1-phosphate <=> alpha-D-Glucose 6-phosphate (R00959, EC 5.4.2.2). Catalysed by phosphoglucomutase: MKD34_06590.
* Butanal <=> Butanoyl-CoA. Butanal + CoA + NAD+ <=> Butanoyl-CoA + NADH + H+ (R01172, EC 1.2.1.10). Catalysed by acetaldehyde dehydrogenase (acetylating): MKD34_10050; acetaldehyde dehydrogenase / alcohol dehydrogenase: adhE.
* Butanoyl-CoA <=> Crotonoyl-CoA. Butanoyl-CoA + FAD <=> FADH2 + Crotonoyl-CoA (R01175, EC 1.3.8.1). Catalysed by butyryl-CoA dehydrogenase: MKD34_03735.
* Benzoyl phosphate <=> Benzoate. Benzoyl phosphate + H2O <=> Benzoate + Orthophosphate (R01421, EC 3.6.1.7). Catalysed by acylphosphatase: MKD34_07230.
* D-Glucuronate <=> D-Fructuronate (R01482, EC 5.3.1.12). Catalysed by glucuronate isomerase: uxaC.
* L-Threonine <=> Glycine. L-Threonine <=> Glycine + Acetaldehyde (R00751, EC 4.1.2.48). Catalysed by threonine aldolase: MKD34_02945.
* L-Rhamnulose <=> L-Rhamnulose 1-phosphate. ATP + L-Rhamnulose <=> ADP + L-Rhamnulose 1-phosphate (R03014, EC 2.7.1.5). Catalysed by rhamnulokinase: MKD34_10510.
* D-Mannonate <=> D-Fructuronate. D-Mannonate + NAD+ <=> D-Fructuronate + NADH + H+ (R02454, EC 1.1.1.57). Catalysed by fructuronate reductase: MKD34_00980, MKD34_09680.
* N-Succinyl-LL-2,6-diaminoheptanedioate <=> LL-2,6-Diaminoheptanedioate. N-Succinyl-LL-2,6-diaminoheptanedioate + H2O <=> Succinate + LL-2,6-Diaminoheptanedioate (R02734, EC 3.5.1.18). Catalysed by succinyl-diaminopimelate desuccinylase: pepV (MKD34_01320), pepV (MKD34_05955).
* LL-2,6-Diaminoheptanedioate <=> meso-2,6-Diaminoheptanedioate (R02735, EC 5.1.1.7). Catalysed by diaminopimelate epimerase: dapF (MKD34_02915).
* meso-2,6-Diaminoheptanedioate <=> L-Lysine. meso-2,6-Diaminoheptanedioate <=> L-Lysine + CO2 (R00451, EC 4.1.1.20). Catalysed by diaminopimelate decarboxylase: lysA (MKD34_00895), lysA (MKD34_13160).
* L-Fucose <=> L-Fuculose (R03163, EC 5.3.1.25, 5.3.1.3). Catalysed by L-fucose/D-arabinose isomerase: MKD34_10480.
* L-Fuculose 1-phosphate <=> (S)-Lactaldehyde + Glycerone phosphate. L-Fuculose 1-phosphate <=> Glycerone phosphate + (S)-Lactaldehyde (R02262, EC 4.1.2.17). Catalysed by L-fuculose-phosphate aldolase: MKD34_10515.
* D-Fructose <=> D-Fructose 1-phosphate. Protein N(pi)-phospho-L-histidine + D-Fructose <=> Protein histidine + D-Fructose 1-phosphate (R03232, EC 2.7.1.202). Catalysed by fructose PTS system EIIA component: MKD34_03115; fructose PTS system EIIBC or EIIC component: MKD34_01485, MKD34_02200, MKD34_09860.
* Butanal <=> 1-Butanol. Butanal + NADH + H+ <=> 1-Butanol + NAD+ (R03544, EC 1.1.1.-). Catalysed by butanol dehydrogenase: MKD34_10370.
* Butanal <=> 1-Butanol. Butanal + NADPH + H+ <=> 1-Butanol + NADP+ (R03545, EC 1.1.1.-). Catalysed by butanol dehydrogenase: MKD34_10370.
* D-Allose 6-phosphate <=> D-Allulose 6-phosphate (R09030, EC 5.3.1.6). Catalysed by ribose 5-phosphate isomerase B: rpiB.
* 2-Aminoethylphosphonate <=> Phosphonoacetaldehyde. 2-Aminoethylphosphonate + Pyruvate <=> Phosphonoacetaldehyde + L-Alanine (R04152, EC 2.6.1.37). Catalysed by 2-aminoethylphosphonate-pyruvate transaminase: MKD34_05145.
* 2,3,4,5-Tetrahydrodipicolinate <=> (2S,4S)-4-Hydroxy-2,3,4,5-tetrahydrodipicolinate. 2,3,4,5-Tetrahydrodipicolinate + NAD+ + H2O <=> (2S,4S)-4-Hydroxy-2,3,4,5-tetrahydrodipicolinate + NADH + H+ (R04198, EC 1.17.1.8). Catalysed by 4-hydroxy-tetrahydrodipicolinate reductase: dapB (MKD34_08610).
* 2,3,4,5-Tetrahydrodipicolinate <=> (2S,4S)-4-Hydroxy-2,3,4,5-tetrahydrodipicolinate. 2,3,4,5-Tetrahydrodipicolinate + NADP+ + H2O <=> (2S,4S)-4-Hydroxy-2,3,4,5-tetrahydrodipicolinate + NADPH + H+ (R04199, EC 1.17.1.8). Catalysed by 4-hydroxy-tetrahydrodipicolinate reductase: dapB.
* 2,3,4,5-Tetrahydrodipicolinate <=> N-Succinyl-2-L-amino-6-oxoheptanedioate. Succinyl-CoA + 2,3,4,5-Tetrahydrodipicolinate + H2O <=> CoA + N-Succinyl-2-L-amino-6-oxoheptanedioate (R04365, EC 2.3.1.117). Catalysed by 2,3,4,5-tetrahydropyridine-2,6-dicarboxylate N-succinyltransferase: dapD (MKD34_08605).
* Chloroacetaldehyde <=> Chloroacetic acid. Chloroacetaldehyde + NAD+ + H2O <=> Chloroacetic acid + NADH + H+ (R05286, EC 1.2.1.3). Catalysed by aldehyde dehydrogenase (NAD+): MKD34_10205.
* Chloroacetic acid <=> Glycolate. Chloroacetic acid + H2O <=> Glycolate + Hydrochloric acid (R05287, EC 3.8.1.2). Catalysed by 2-haloacid dehalogenase: MKD34_12590, MKD34_13120.
* trans-3-Chloro-2-propene-1-ol <=> trans-3-Chloroallyl aldehyde. trans-3-Chloro-2-propene-1-ol + NAD+ <=> trans-3-Chloroallyl aldehyde + NADH + H+ (R05233, EC 1.1.1.1). Catalysed by acetaldehyde dehydrogenase / alcohol dehydrogenase: adhE; alcohol dehydrogenase: yiaY.
* trans-3-Chloroallyl aldehyde <=> trans-3-Chloroacrylic acid. trans-3-Chloroallyl aldehyde + H2O <=> trans-3-Chloroacrylic acid + 2 H+ (R05237, EC 1.2.1.3). Catalysed by aldehyde dehydrogenase (NAD+): MKD34_10205.
* cis-3-Chloro-2-propene-1-ol <=> cis-3-Chloroallyl aldehyde. cis-3-Chloro-2-propene-1-ol + NAD+ <=> cis-3-Chloroallyl aldehyde + NADH + H+ (R05234, EC 1.1.1.1). Catalysed by acetaldehyde dehydrogenase / alcohol dehydrogenase: adhE; alcohol dehydrogenase: yiaY.
* cis-3-Chloroallyl aldehyde <=> cis-3-Chloroacrylic acid. cis-3-Chloroallyl aldehyde + H2O <=> cis-3-Chloroacrylic acid + 2 H+ (R05238, EC 1.2.1.3). Catalysed by aldehyde dehydrogenase (NAD+): MKD34_10205.
* D-Mannonate <=> 2-Dehydro-3-deoxy-D-gluconate. D-Mannonate <=> 2-Dehydro-3-deoxy-D-gluconate + H2O (R05606, EC 4.2.1.8). Catalysed by mannonate dehydratase: uxuA (MKD34_00975), uxuA (MKD34_09675).
* 1-Hydroxymethylnaphthalene <=> 1-Naphthaldehyde. 1-Hydroxymethylnaphthalene + NAD+ <=> 1-Naphthaldehyde + NADH + H+ (R06917, EC 1.1.1.1). Catalysed by acetaldehyde dehydrogenase / alcohol dehydrogenase: adhE; alcohol dehydrogenase: yiaY.
* (2-Naphthyl)methanol <=> 2-Naphthaldehyde. (2-Naphthyl)methanol + NAD+ <=> 2-Naphthaldehyde + NADH + H+ (R06927, EC 1.1.1.1). Catalysed by acetaldehyde dehydrogenase / alcohol dehydrogenase: adhE; alcohol dehydrogenase: yiaY.
* 3-Hydroxy-5-oxohexanoate <=> 3-Hydroxy-5-oxohexanoyl-CoA. 3-Hydroxy-5-oxohexanoate + Acetyl-CoA <=> 3-Hydroxy-5-oxohexanoyl-CoA + Acetate (R07832, EC 2.8.3.8). Catalysed by acetate CoA/acetoacetate CoA-transferase alpha subunit: MKD34_03750; acetate CoA/acetoacetate CoA-transferase beta subunit: MKD34_03745.
* Trinitrotoluene <=> 4-Hydroxylamino-2,6-dinitrotoluene. Trinitrotoluene + 2 NADPH + 2 H+ <=> 4-Hydroxylamino-2,6-dinitrotoluene + 2 NADP+ + H2O (R08014, EC 1.-.-.-). Catalysed by nitroreductase / dihydropteridine reductase: nfsB (MKD34_05010).
* 2,4-Diamino-6-nitrotoluene <=> 2,4-Diamino-6-hydroxylaminotoluene (R08034, EC 1.2.7.1). Catalysed by pyruvate ferredoxin oxidoreductase alpha subunit: porA; pyruvate ferredoxin oxidoreductase beta subunit: MKD34_00525; pyruvate ferredoxin oxidoreductase delta subunit: MKD34_00515; pyruvate ferredoxin oxidoreductase gamma subunit: MKD34_00510; anaerobic carbon-monoxide dehydrogenase iron sulfur subunit: MKD34_09265.
* Trinitrotoluene <=> 4-Hydroxylamino-2,6-dinitrotoluene. Trinitrotoluene + 2 NADH + 2 H+ <=> 4-Hydroxylamino-2,6-dinitrotoluene + 2 NAD+ + H2O (R08017, EC 1.-.-.-). Catalysed by nitroreductase / dihydropteridine reductase: nfsB.
* Trinitrotoluene <=> 2-Hydroxylamino-4,6-dinitrotoluene. Trinitrotoluene + 2 NADH + 2 H+ <=> 2-Hydroxylamino-4,6-dinitrotoluene + 2 NAD+ + H2O (R08042, EC 1.-.-.-). Catalysed by nitroreductase / dihydropteridine reductase: nfsB.
* scyllo-Inositol <=> 2,4,6/3,5-Pentahydroxycyclohexanone. scyllo-Inositol + NADP+ <=> 2,4,6/3,5-Pentahydroxycyclohexanone + NADPH + H+ (R09954, EC 1.1.1.-). Catalysed by scyllo-inositol 2-dehydrogenase (NADP+): MKD34_10660.

Other genes on the map:
* kduI (MKD34_01180): 5-dehydro-4-deoxy-D-glucuronate isomerase [K01815; EC 5.3.1.17]

Modules complete in this genome:
* Pentose phosphate pathway, non-oxidative phase, fructose-6P => ribose-5P (M00007)
* Phosphate acetyltransferase-acetate kinase pathway, acetyl-CoA => acetate (M00579)
* Sulfur reduction, sulfur => sulfide (M00986)
